Alternate Carbon, Levulinate Metabolism in an organism or community that the file does not name
Subsystem of SRR9220361.asm1 (Gibbons-Lab/2021_microbiome_course_data), a genome-scale metabolic model of an organism or community that the file does not name. It holds 7 reactions and 1 gene.
The model file names no subsystems; reactions are grouped by the subsystem or pathway that their identifiers have in BiGG, VMH, KEGG or MetaCyc, so a group may be only a fragment of its pathway.

- 4 Oxopentanoate + ATP + CoA → 4 Oxopentanoyl CoA + AMP + Diphosphate in the cytosol. Levulinate CoA ligase, no gene assigned.
- 4 Oxopentanoyl CoA + H+ + NADH → 4 Hydroxypentanoyl CoA + NAD+ in the cytosol. 4 Oxopentanoyl CoA 4 dehydrogenase (NAD), encoded by k141_161_8.
- 4 Hydroxypentanoyl CoA + ATP → 4 Phosphooxypentanoyl CoA + ADP + H+ in the cytosol. 4 Hydroxypentanoyl CoA kinase, no gene assigned.
- 4 Phosphooxypentanoyl CoA → 3 Pentenoyl CoA + Phosphate in the cytosol. 4 (Phosphooxy pentanoyl CoA mutase, no gene assigned.
- 3 Pentenoyl CoA ⇌ 2 Pentenoyl CoA in the cytosol. 4 (Phosphooxy pentanoyl CoA mutase, no gene assigned.
- 2 Pentenoyl CoA + H2O → 3-Hydroxypentoyl-CoA in the cytosol. 4 (Phosphooxy pentanoyl CoA mutase, no gene assigned.
- 4 Oxopentanoyl CoA + H+ + NADPH → 4 Hydroxypentanoyl CoA + NADP+ in the cytosol. 4 Oxopentanoyl CoA 4 dehydrogenase (NADP), encoded by k141_161_8.